One subsystem of Methanobrevibacter_smithii_ATCC_35061_SEED_model (Waschina/gapseqEval), a genome-scale metabolic model of Methanobrevibacter smithii ATCC 35061: 13 reactions and 9 genes.
The model file names no subsystems; reactions are grouped by the subsystem or pathway that their identifiers have in BiGG, VMH, KEGG or MetaCyc, so a group may be only a fragment of its pathway.

reaction | equation | compartment | EC | gene rule | PMID
Nicotinamide ribonucleotide phosphohydrolase | H2O + Nicotinamide ribonucleotide → Phosphate + N-Ribosylnicotinamide | cytosol_0 | 3.1.3.5 | fig|420247.28.peg.32 | -
L-aspartate:NAD+ oxidoreductase (deaminating) | NAD + L-Aspartate → NADH + 2 H+ + Iminoaspartate | cytosol_0 | 1.4.1.21 | fig|420247.28.peg.463 | -
glycerone phosphate iminosuccinate alkyltransferase cyclizing | Glycerone-phosphate + Iminoaspartate → 2 H2O + Phosphate + Quinolinate | cytosol_0 | 2.5.1.72 | fig|420247.28.peg.493 | -
Nicotinate nucleotide pyrophosphate phosphoribosyltransferase carboxylating | H+ + PRPP + Quinolinate → CO2 + PPi + Nicotinate ribonucleotide | cytosol_0 | 2.4.2.19 | fig|420247.28.peg.489 | -
Nicotinate D-ribonucleotide phosphohydrolase | H2O + Nicotinate ribonucleotide → Phosphate + Nicotinate D-ribonucleoside | cytosol_0 | 3.1.3.5 | fig|420247.28.peg.32 | -
ATP:nicotinamide-nucleotide adenylyltransferase | Nicotinate ribonucleotide + ATP → PPi + Deamido-NAD | cytosol_0 | 2.7.7.1, 2.7.7.18 | unknown gene | -
deamido NAD plus ammonia ligase AMP forming | ATP + NH3 + Deamido-NAD → NAD + PPi + AMP + 2 H+ | cytosol_0 | 6.3.1.5, 6.3.5.1 | fig|420247.28.peg.1170 | -
nicotinamide D ribonucleotide diphosphate phospho alpha D ribosyltransferase | PPi + Nicotinamide ribonucleotide ⇌ PRPP + Nicotinamide | cytosol_0 | 2.4.2.12 | fig|420247.28.peg.1779 | -
Nicotinate D ribonucleotide diphosphate phosphoribosyltransferase | PRPP + Niacin → Nicotinate ribonucleotide + PPi | cytosol_0 | 2.4.2.11 | unknown gene | -
ATP:nicotinamide-nucleotide adenylyltransferase | ATP + Nicotinamide ribonucleotide ⇌ NAD + PPi | cytosol_0 | 2.7.7.1, 2.7.7.18 | fig|420247.28.peg.133 | -
L-aspartate:NADP+ oxidoreductase (deaminating) | NADP + L-Aspartate → NADPH + 2 H+ + Iminoaspartate | cytosol_0 | 1.4.1.21 | fig|420247.28.peg.463 | -
ATP:NAD+ 2'-phosphotransferase | ATP + NAD ⇌ NADP + ADP + H+ | cytosol_0 | 2.7.1.23 | fig|420247.28.peg.876 | -
2,6-dihydroxypseudooxynicotinehydrolase | H2O + 2,6-Dihydroxypseudooxynicotine ⇌ H+ + 2,6-Dihydroxypyridine + 4-Methylaminobutyrate | cytosol_0 | 3.7.1.-, 3.7.1.19 | fig|420247.28.peg.1265 | -

Subsystem: Nicotinate and nicotinamide metabolism